AGORA2 Escherichia coli P0298942 11: Urea cycle
Organism: Escherichia coli P0298942 11
7 reactions and 10 genes.

1. N-acetylglutamate synthase, EC 2.3.1.1
   Acetyl-CoA + L-glutamate -> N-acetyl-L-glutamate(2-) + CoA + H+  (cytosol)
   Genes: 1116148.3.3350_1.peg

2. Acetylornithine deacetylase, reversible, EC 3.5.1.14, 3.5.1.16
   N(2)-acetyl-L-ornithine + H2O <-> Acetate + Ornithine  (cytosol)
   Genes: 1116148.3.1815.peg or 1116148.3.2228_10.peg or 1116148.3.3192_14.peg or 1116148.3.4031.peg

3. ornithine carbamoyltransferase, EC 2.1.3.3
   Carbamoyl phosphate + Ornithine <-> L-citrulline + H+ + phosphate  (cytosol)
   Genes: 1116148.3.5022_21.peg

4. Ornithine Decarboxylase, EC 4.1.1.17
   H+ + Ornithine -> CO2 + Putrescine  (cytosol)
   Genes: ECP029894211_RS18810 or ECP029894211_RS07830

5. Spermidine Synthase, EC 2.5.1.16
   S-Adenosylmethioninamine + Putrescine -> 5-Methylthioadenosine + H+ + Spermidine  (cytosol)
   Genes: ECP029894211_RS21690

6. N-acetyl-g-glutamyl-phosphate reductase, EC 1.2.1.38
   2-acetamido-5-oxopentanoate + NADP+ + phosphate <-> N-acetyl-L-gamma-glutamyl phosphate(3-) + H+ + NADPH  (cytosol)
   Genes: 1116148.3.4684.peg

7. L-Glutamate 5-Semialdehyde Dehydratase (Spontaneous)
   L-Glutamate 5-semialdehyde -> 1-Pyrroline-5-carboxylate + H2O + H+  (cytosol)